EL (cumbof/muODE): reductive TCA cycle I
Organism: an organism or community that the file does not name
27 reactions and 8 genes.

1. (S)-malate:NAD+ oxidoreductase (rxn00248_c0), EC 1.1.1.37
   NAD + L-Malate ⇌ H+ + NADH + Oxaloacetate  (cytosol)
   Genes: CP001726_1_1138
   KEGG R00342; MetaNetX MNXR101439

2. (S)-malate hydro-lyase (fumarate-forming) (rxn00799_c0), EC 4.2.1.2
   L-Malate ⇌ H2O + Fumarate  (cytosol)
   KEGG R01082; MetaNetX MNXR99705

3. fumarate reductase (rxn08527_c0), EC 1.3.5.1
   Fumarate + Menaquinol 8 → Succinate + Menaquinone 8  (cytosol)

4. fumarate reductase complex (i.e. FRD, involved in anaerobic respiration, repressed in aerobic respiration) (rxn09272_c0), EC 1.3.5.1
   Succinate + Ubiquinone-8 → Fumarate + Ubiquinol-8  (cytosol)

5. fumarate reductase (rxn08528_c0), EC 1.3.5.1
   Fumarate + 2-Demethylmenaquinol 8 → Succinate + 2-Demethylmenaquinone 8  (cytosol)

6. Succinic dehydrogenase (rxn09417_c0), EC 1.3.5.1
   Succinate + Ubiquinone-6 → Fumarate + Ubiquinol-6  (cytosol)

7. fumarate reductase (rxn10619_c0), EC 1.3.5.1
   Fumarate + Menaquinol6 → Succinate + Menaquinone6  (cytosol)

8. succinate dehydrogenase (menaquinol 7:0 proton) (rxn13706_c0), EC 1.3.5.1
   Fumarate [cytosol] + mql7 [extracellular space] ⇌ Succinate [cytosol] + Menaquinone 7 [extracellular space]

9. succinate dehydrogenase (methylmenaquinol 7: 0proton) (rxn13707_c0), EC 1.3.5.1
   Fumarate [cytosol] + methymenaquinol 7 [extracellular space] → Succinate [cytosol] + methylmenaquinone 7 [extracellular space]

10. citrate hydroxymutase (rxn00973_c0), EC 4.2.1.3
   Citrate ⇌ Isocitrate  (cytosol)
   Genes: CP001726_1_2329
   KEGG R01324; MetaNetX MNXR95384

11. Isocitrate:NADP+ oxidoreductase (decarboxylating) (rxn00198_c0), EC 1.1.1.42
   NADP + Isocitrate → CO2 + NADPH + 2-Oxoglutarate  (cytosol)
   Genes: CP001726_1_1456 or CP001726_1_2330
   KEGG R00267; MetaNetX MNXR100781

12. Isocitrate:NADP+ oxidoreductase (decarboxylating) (rxn01387_c0), EC 1.1.1.42
   NADP + Isocitrate ⇌ H+ + NADPH + Oxalosuccinate  (cytosol)
   Genes: CP001726_1_1456 or CP001726_1_2330
   KEGG R01899; MetaNetX MNXR105340

13. oxalosuccinate carboxy-lyase (2-oxoglutarate-forming) (rxn00199_c0), EC 1.1.1.42
   H+ + Oxalosuccinate → CO2 + 2-Oxoglutarate  (cytosol)
   Genes: CP001726_1_1456 or CP001726_1_2330
   KEGG R00268; MetaNetX MNXR105305

14. Isocitrate:NADP+ oxidoreductase (rxn15278_c0), EC 1.1.1.42
   NADP + D-threo-Isocitric acid ⇌ H+ + NADPH + Oxalosuccinate  (cytosol)
   Genes: CP001726_1_1456 or CP001726_1_2330

15. Isocitrate:NADP+ oxidoreductase (rxn15279_c0), EC 1.1.1.42
   NADP + D-erythro-Isocitric acid ⇌ H+ + NADPH + Oxalosuccinate  (cytosol)
   Genes: CP001726_1_1456 or CP001726_1_2330

16. isocitrate hydro-lyase (cis-aconitate-forming) (rxn01388_c0), EC 4.2.1.3
   Isocitrate ⇌ H2O + cis-Aconitate  (cytosol)
   Genes: CP001726_1_2329
   KEGG R01900; MetaNetX MNXR95387

17. citrate hydro-lyase (cis-aconitate-forming) (rxn00974_c0), EC 4.2.1.3
   Citrate ⇌ H2O + cis-Aconitate  (cytosol)
   Genes: CP001726_1_2329
   KEGG R01325; MetaNetX MNXR95386

18. isocitrate hydro-lyase (cis-aconitate-forming) (rxn15280_c0), EC 4.2.1.3
   D-threo-Isocitric acid ⇌ H2O + cis-Aconitate  (cytosol)
   Genes: CP001726_1_2329

19. isocitrate hydro-lyase (cis-aconitate-forming) (rxn15281_c0), EC 4.2.1.3
   D-erythro-Isocitric acid ⇌ H2O + cis-Aconitate  (cytosol)
   Genes: CP001726_1_2329

20. 3-(3,5-Diiodo-4-hydroxyphenyl)lactate:NAD+ oxidoreductase (rxn02459_c0), EC 1.1.1.37
   NAD + 3-(3,5-Diiodo-4-hydroxyphenyl)lactate ⇌ H+ + NADH + 3,5-Diiodo-4-hydroxyphenylpyruvate  (cytosol)
   Genes: CP001726_1_1138
   KEGG R03431; MetaNetX MNXR108165

21. citrate hydroxymutase (rxn15171_c0), EC 4.2.1.3
   Citrate ⇌ D-threo-Isocitric acid  (cytosol)
   Genes: CP001726_1_2329

22. Isocitrate:NADP+ oxidoreductase (decarboxylating) (rxn15022_c0), EC 1.1.1.42
   NADP + D-threo-Isocitric acid → CO2 + NADPH + 2-Oxoglutarate  (cytosol)
   Genes: CP001726_1_1456 or CP001726_1_2330

23. citrate hydroxymutase (rxn15172_c0), EC 4.2.1.3
   Citrate ⇌ D-erythro-Isocitric acid  (cytosol)
   Genes: CP001726_1_2329

24. Isocitrate:NADP+ oxidoreductase (decarboxylating) (rxn15023_c0), EC 1.1.1.42
   NADP + D-erythro-Isocitric acid → CO2 + NADPH + 2-Oxoglutarate  (cytosol)
   Genes: CP001726_1_1456 or CP001726_1_2330

25. pyruvate ferredoxin oxidoreductase (rxn05938_c0), EC 1.2.7.1
   CO2 + H+ + Acetyl-CoA + 2 Reducedferredoxin ⇌ Pyruvate + CoA + 2 Oxidizedferredoxin  (cytosol)
   Genes: CP001726_1_421 and CP001726_1_422

26. PDH2 (rxn10951_c0), EC 1.2.7.1
   Pyruvate + 2 H+ + CoA + FMN → CO2 + Acetyl-CoA + FMNH2  (cytosol)
   Genes: CP001726_1_421 and CP001726_1_422

27. 2-oxobutanoate:ferredoxin 2-oxidoreductase (CoA-propionylating) (rxn05940_c0), EC 1.2.7.1
   CoA + 2-Oxobutyrate + 2 Oxidizedferredoxin → CO2 + H+ + Propionyl-CoA + 2 Reducedferredoxin  (cytosol)
   Genes: (CP001726_1_1700 or CP001726_1_422) and (CP001726_1_1701 or CP001726_1_421)

Genes: CP001726_1_1456, CP001726_1_2330, CP001726_1_1138, CP001726_1_2329, CP001726_1_421, CP001726_1_422, CP001726_1_1700, CP001726_1_1701